One subsystem of E. coli iJR904 (bioasp/meneco-pp), a genome-scale metabolic model of an organism or community that the file does not name: 4 reactions.
The model file names no subsystems; reactions are grouped by the subsystem or pathway that their identifiers have in BiGG, VMH, KEGG or MetaCyc, so a group may be only a fragment of its pathway.

- Cytidine [periplasm] + H+ [periplasm] <=> H+ [cytosol] + Cytidine [cytosol]. CYTDt2rpp, no gene assigned.
- H+ [periplasm] + Thymidine C10H14N2O5 [periplasm] <=> Thymidine C10H14N2O5 [cytosol] + H+ [cytosol]. THMDt2rpp, no gene assigned.
- H+ [periplasm] + Uracil [periplasm] <=> H+ [cytosol] + Uracil [cytosol]. URAt2rpp, no gene assigned.
- H+ [periplasm] + Uridine [periplasm] <=> H+ [cytosol] + Uridine [cytosol]. URIt2rpp, no gene assigned.

Subsystem: Transport, periplasmatic